Cardiolipin Biosynthesis CL(18:1(9Z)/16:0/20:5(5Z,8Z,11Z,14Z,17Z)/22:5(4Z,7Z,10Z,13Z,16Z)) (SMP0652067)

Organism: Rattus norvegicus
Category: Metabolite Pathway / Metabolic

Description:
Cardiolipin (CL) is an important component of the inner mitochondrial membrane where it constitutes about 20% of the total lipid composition. It is essential for the optimal function of numerous enzymes that are involved in mitochondrial energy metabolism (Wikipedia). Cardiolipin biosynthesis occurs mainly in the mitochondria, but there also exists an alternative synthesis route for CDP-diacylglycerol that takes place in the endoplasmic reticulum. This second route may supplement this pathway. All membrane-localized enzymes are coloured dark green in the image. First, dihydroxyacetone phosphate (or glycerone phosphate) from glycolysis is used by the cytosolic enzyme glycerol-3-phosphate dehydrogenase [NAD(+)] to synthesize sn-glycerol 3-phosphate. Second, the mitochondrial outer membrane enzyme glycerol-3-phosphate acyltransferase esterifies an acyl-group to the sn-1 position of sn-glycerol 3-phosphate to form 1-acyl-sn-glycerol 3-phosphate (lysophosphatidic acid or LPA). Third, the enzyme 1-acyl-sn-glycerol-3-phosphate acyltransferase converts LPA into phosphatidic acid (PA or 1,2-diacyl-sn-glycerol 3-phosphate) by esterifying an acyl-group to the sn-2 position of the glycerol backbone. PA is then transferred to the inner mitochondrial membrane to continue cardiolipin synthesis. Fourth, magnesium-dependent phosphatidate cytidylyltransferase catalyzes the conversion of PA into CDP-diacylglycerol. Fifth, CDP-diacylglycerol--glycerol-3-phosphate 3-phosphatidyltransferase synthesizes phosphatidylglycerophosphate (PGP). Sixth, phosphatidylglycerophosphatase and protein-tyrosine phosphatase dephosphorylates PGP to form phosphatidylglycerol (PG). Last, cardiolipin synthase catalyzes the synthesis of cardiolipin by transferring a phosphatidyl group from a second CDP-diacylglycerol to PG. It requires a divalent metal cation cofactor.

References:
PMID 15057822, PMID 22673903, PMID 15489334, PMID 15632090